One subsystem of Lactobacillus paracollinoides DSM 15502 = JCM 11969 (Tjmoutinho/Lactobacillus), a genome-scale metabolic model of Secundilactobacillus paracollinoides DSM 15502 = JCM 11969: 4 reactions and 8 genes.
The model file names no subsystems; reactions are grouped by the subsystem or pathway that their identifiers have in BiGG, VMH, KEGG or MetaCyc, so a group may be only a fragment of its pathway.

reaction | equation | compartment | EC | gene rule | PMID
dTDPglucose 4,6-hydro-lyase | dTDPglucose → H2O + dTDP-4-oxo-6-deoxy-D-glucose | cytosol | 4.2.1.46 | 1423785_._3_._peg_._247 or 1423785_._3_._peg_._248 | -
1D-myo-Inositol 3-phosphate phosphohydrolase | H2O + Inositol 3-phosphate → Phosphate + L-Inositol | cytosol | 3.1.3.25 | 1423785_._3_._peg_._667 | -
ATP:streptomycin 6-phosphotransferase | ATP + Streptomycin ⇌ ADP + Streptomycin 6-phosphate | cytosol | 2.7.1.72 | 1423785_._3_._peg_._1425 or 1423785_._3_._peg_._34 | -
ATP:D-glucose 6-phosphotransferase | ATP + D-Glucose ⇌ ADP + H+ + D-glucose-6-phosphate | cytosol | 2.7.1.1, 2.7.1.2 | 1423785_._3_._peg_._142 or 1423785_._3_._peg_._143 or 1423785_._3_._peg_._2548 | -

Genes: 1423785_._3_._peg_._247, 1423785_._3_._peg_._248, 1423785_._3_._peg_._667, 1423785_._3_._peg_._1425, 1423785_._3_._peg_._34, 1423785_._3_._peg_._142, 1423785_._3_._peg_._143, 1423785_._3_._peg_._2548

Subsystem: Streptomycin biosynthesis